Naphthalene degradation in Lacticaseibacillus paracasei
Subsystem of Lactobacillus paracasei strain LC-Ikematsu (Tjmoutinho/Lactobacillus), a genome-scale metabolic model of Lacticaseibacillus paracasei. It holds 7 reactions and 3 genes.
The model file names no subsystems; reactions are grouped by the subsystem or pathway that their identifiers have in BiGG, VMH, KEGG or MetaCyc, so a group may be only a fragment of its pathway.

1. rxn04723 (rxn04723_c), EC 1.2.1.-
   H2O + NAD + 3-Methylsalicylaldehyde ⇌ NADH + 2 H+ + 3-Methylsalicylate  (cytosol)
   Genes: 1597__SBML_DOT5SBML_DOT__peg_._2591

2. (2-naphthyl)methanol:NAD+ oxidoreductase (rxn04736_c), EC 1.1.1.1
   NAD + (2-Naphthyl)methanol ⇌ NADH + H+ + 2-Naphthaldehyde  (cytosol)
   Genes: 1597__SBML_DOT5SBML_DOT__peg_._1581 or 1597__SBML_DOT5SBML_DOT__peg_._554

3. rxn04737 (rxn04737_c), EC 1.2.1.-
   H2O + NAD + 2-Naphthaldehyde ⇌ NADH + 2 H+ + 2-Naphthoic acid  (cytosol)
   Genes: 1597__SBML_DOT5SBML_DOT__peg_._2591

4. salicylaldehyde:NAD+ oxidoreductase (rxn02107_c), EC 1.2.1.-, 1.2.1.65
   H2O + NAD + Salicylaldehyde ⇌ NADH + 2 H+ + SALC  (cytosol)
   Genes: 1597__SBML_DOT5SBML_DOT__peg_._2591

5. 1-hydroxymethylnaphthalene:NAD+ oxidoreductase (rxn04726_c), EC 1.1.1.1
   NAD + 1-Naphthalenemethanol ⇌ NADH + H+ + 1-Naphthaldehyde  (cytosol)
   Genes: 1597__SBML_DOT5SBML_DOT__peg_._1581 or 1597__SBML_DOT5SBML_DOT__peg_._554

6. rxn04727 (rxn04727_c), EC 1.2.1.-
   H2O + NAD + 1-Naphthaldehyde ⇌ NADH + 2 H+ + 1-Naphthoic acid  (cytosol)
   Genes: 1597__SBML_DOT5SBML_DOT__peg_._2591

7. rxn04744 (rxn04744_c), EC 1.2.1.-
   H2O + NAD + 4-Hydroxymethylsalicylaldehyde ⇌ NADH + 2 H+ + 4-Hydroxymethylsalicylate  (cytosol)
   Genes: 1597__SBML_DOT5SBML_DOT__peg_._2591

Genes: 1597__SBML_DOT5SBML_DOT__peg_._2591, 1597__SBML_DOT5SBML_DOT__peg_._1581, 1597__SBML_DOT5SBML_DOT__peg_._554